De Novo Triacylglycerol Biosynthesis TG(20:0/i-15:0/i-15:0) (SMP0109391, PW110434)

Organism: Bos taurus
Category: Metabolic

Reactions
1. NADH + Dihydroxyacetone phosphate + Hydrogen Ion => NAD + Glycerol 3-phosphate; catalyst: Glycerol-3-phosphate dehydrogenase [NAD(+)], cytoplasmic (GPD1)
2. Eicosanoyl-CoA + Glycerol 3-phosphate => Coenzyme A + LPA(20:0/0:0); catalyst: Dihydroxyacetone phosphate acyltransferase (GNPAT)
3. Transport: LPA(20:0/0:0) [Mitochondrial Outer Membrane] => LPA(20:0/0:0) [Endoplasmic Reticulum Membrane]
4. LPA(20:0/0:0) + Isopentadecanoyl-CoA => Coenzyme A + PA(20:0/i-15:0); catalyst: 1-acyl-sn-glycerol-3-phosphate acyltransferase alpha (AGPAT1)
5. Water + PA(20:0/i-15:0) => DG(20:0/i-15:0/0:0) + Phosphate; catalyst: Lipin 1 (LPIN1)
6. Isopentadecanoyl-CoA + DG(20:0/i-15:0/0:0) => Coenzyme A + TG(20:0/i-15:0/i-15:0); catalyst: Diacylglycerol O-acyltransferase 1 (DGAT1)

Linked pathways
Glycolysis via Dihydroxyacetone phosphate

Proteins
Glycerol-3-phosphate dehydrogenase [NAD(+)], cytoplasmic (GPD1, Q5EA88); Dihydroxyacetone phosphate acyltransferase (GNPAT, A4IF87); Lipin 1 (LPIN1, E1BPE8); Diacylglycerol O-acyltransferase 1 (DGAT1, Q8MK44); 1-acyl-sn-glycerol-3-phosphate acyltransferase alpha (AGPAT1, Q95JH2)

Metabolites
Coenzyme A; DG(20:0/i-15:0/0:0); Dihydroxyacetone phosphate; Eicosanoyl-CoA; Glycerol 3-phosphate; Hydrogen Ion; Isopentadecanoyl-CoA; LPA(20:0/0:0); NAD; NADH; PA(20:0/i-15:0); Phosphate; TG(20:0/i-15:0/i-15:0); Water

Description
A triglyceride (TG, triacylglycerol, TAG, or triacylglyceride) is an ester derived from glycerol and three fatty acids. Triglycerides are the main constituents of body fat in humans and other animals, as well as vegetable fat. They are also present in the blood to enable the bidirectional transference of adipose fat and blood glucose from the liver, and are a major component of human skin oils (Wikipedia). De novo biosynthesis of triglycerides is also known as the phosphatidic acid pathway, and it is mainly associated with the liver and adipose tissue. All membrane-localized enzymes are coloured dark green in the image. First, dihydroxyacetone phosphate (or glycerone phosphate) from glycolysis is used by the cytosolic enzyme glycerol-3-phosphate dehydrogenase [NAD(+)] to synthesize sn-glycerol 3-phosphate. Second, the mitochondrial outer membrane enzyme glycerol-3-phosphate acyltransferase esterifies an acyl-group to the sn-1 position of sn-glycerol 3-phosphate to form 1-acyl-sn-glycerol 3-phosphate (lysophosphatidic acid or LPA). The next three steps are localized to the endoplasmic reticulum membrane. The enzyme 1-acyl-sn-glycerol-3-phosphate acyltransferase converts LPA into phosphatidic acid (1,2-diacyl-sn-glycerol 3-phosphate) by esterifying an acyl-group to the sn-2 position of the glycerol backbone. Next, magnesium-dependent phosphatidate phosphatase catalyzes the conversion of phosphatidic acid into diacylglycerol. Last, the enzyme diacylglycerol O-acyltransferase synthesizes triacylglycerol from diacylglycerol and a fatty acyl-CoA.